ecoli1 (iGEM-IISERP/Dry-Lab-2021): Oxidative Phosphorylation
Organism: Escherichia coli str. K-12 substr. MG1655
52 reactions and 103 genes.

1. Glycerol-3-phosphate dehydrogenase (ubiquinone-8) (G3PD5)
   Glycerol 3-phosphate + Ubiquinone-8 => Dihydroxyacetone phosphate + Ubiquinol-8  (cytosol)
   Genes: (glpC [b2243] and glpB [b2242] and glpA [b2241]) or glpD [b3426]

2. Gamma-butyrobetainyl-CoA: carnitine CoA transferase (CRNBTCT), EC 2.8.3.21
   Gamma-butyrobetainyl-CoA + L-Carnitine <=> Gamma-butyrobetaine + L-Carnitinyl-CoA  (cytosol)
   Genes: caiB [b0038]

3. Crotonobetainyl-CoA: carnitine CoA transferase (CRNCBCT), EC 2.8.3.21
   L-Carnitine + Crotonobetainyl-CoA <=> Crotonobetaine + L-Carnitinyl-CoA  (cytosol)
   Genes: caiB [b0038]

4. Carnityl-CoA dehydratse (CRNCDH), EC 4.2.1.149
   L-Carnitinyl-CoA <=> H2O + Crotonobetainyl-CoA  (cytosol)
   Genes: caiD [b0036]

5. Carnitine-CoA racemase (CRNCAR), EC 5.1.1
   L-Carnitinyl-CoA <=> D-carnitinyl-CoA  (cytosol)
   Genes: caiD [b0036]

6. Crotonobetaine-CoA Ligase (CTBTCAL2)
   Crotonobetaine + ATP + CoA => ADP + Phosphate + Crotonobetainyl-CoA  (cytosol)
   Genes: caiC [b0037]

7. Thioredoxin reductase (NADPH) (TRDR), EC 1.6.4.5, 1.8.1.9
   H+ + Oxidized thioredoxin + NADPH => NADP+ + Reduced thioredoxin  (cytosol)
   Genes: (trxB [b0888] and trxA [b3781]) or (trxC [b2582] and trxB [b0888])

8. NAD transhydrogenase (NADTRHD), EC 1.6.1.1, 1.6.1.2, 1.6.1.3
   NAD+ + NADPH => NADP+ + NADH  (cytosol)
   Genes: sthA [b3962]

9. NADH dehydrogenase (ubiquinone-8 ) (NADH5)
   H+ + Ubiquinone-8 + NADH => NAD+ + Ubiquinol-8  (cytosol)
   Genes: ndh [b1109] or kefF [b0046] or yieF [b3713] or wrbA [b1004]

10. NAD(P) transhydrogenase (periplasm) (THD2pp), EC 1.6.1.1
   2 H+ [periplasm] + NADP+ [cytosol] + NADH [cytosol] => 2 H+ [cytosol] + NAD+ [cytosol] + NADPH [cytosol]
   Genes: pntB [b1602] and pntA [b1603]

11. ATP synthase (four protons for one ATP) (periplasm) (ATPS4rpp), EC 3.6.3.14
   4 H+ [periplasm] + ADP [cytosol] + Phosphate [cytosol] <=> 3 H+ [cytosol] + ATP [cytosol] + H2O [cytosol]
   Genes: (atpI [b3739] and (atpC [b3731] and atpG [b3733] and atpH [b3735] and atpA [b3734] and atpD [b3732]) and (atpB [b3738] and atpF [b3736] and atpE [b3737])) or ((atpC [b3731] and atpG [b3733] and atpH [b3735] and atpA [b3734] and atpD [b3732]) and (atpB [b3738] and atpF [b3736] and atpE [b3737]))

12. Glucose dehydrogenase (ubiquinone-8 as acceptor) (periplasm) (GLCDpp)
   H2O [periplasm] + D-Glucose [periplasm] + Ubiquinone-8 [cytosol] => H+ [periplasm] + D-Gluconate [periplasm] + Ubiquinol-8 [cytosol]
   Genes: gcd [b0124] or yliI [b0837]

13. Cytochrome oxidase bd (ubiquinol-8: 2 protons) (periplasm) (CYTBDpp)
   2 H+ [cytosol] + 0.5 O2 [cytosol] + Ubiquinol-8 [cytosol] => 2 H+ [periplasm] + H2O [cytosol] + Ubiquinone-8 [cytosol]
   Genes: (appC [b0978] and appB [b0979]) or (cydB [b0734] and cydA [b0733] and cydX [b4515])

14. L-Lactate dehydrogenase (ubiquinone) (L_LACD2), EC 1.1.2.3
   Ubiquinone-8 + L-Lactate => Ubiquinol-8 + Pyruvate  (cytosol)
   Genes: (ykgG [b0308] and ykgE [b0306] and ykgF [b0307]) or lldD [b3605]

15. Pyruvate oxidase (POX)
   H2O + Ubiquinone-8 + Pyruvate => Acetate + Ubiquinol-8 + CO2  (cytosol)
   Genes: poxB [b0871]

16. NADPH Quinone Reductase (Ubiquinone-8) (NADPHQR2)
   H+ + Ubiquinone-8 + NADPH => Ubiquinol-8 + NADP+  (cytosol)
   Genes: mdaB [b3028]

17. Polyphosphate kinase (PPK2)
   ATP + Diphosphate => Inorganic triphosphate + ADP  (cytosol)
   Genes: ppk [b2501]

18. Polyphosphate kinase (PPK)
   Phosphate + ATP => ADP + Diphosphate  (cytosol)
   Genes: ppk [b2501]

19. Nitrate reductase (Ubiquinol-8) (periplasm) (NO3R1pp)
   2 H+ [cytosol] + Ubiquinol-8 [cytosol] + Nitrate [cytosol] => 2 H+ [periplasm] + H2O [cytosol] + Ubiquinone-8 [cytosol] + Nitrite [cytosol]
   Genes: (narY [b1467] and narZ [b1468] and narW [b1466] and narV [b1465]) or (narG [b1224] and narI [b1227] and narJ [b1226] and narH [b1225])

20. Nitrite Reductase (NADH) (NTRIR2x), EC 1.7.1.15, 1.7.1.4
   5 H+ + 3 NADH + Nitrite => 3 NAD+ + Ammonium + 2 H2O  (cytosol)
   Genes: nirD [b3366] and nirB [b3365]

21. D-lactate dehydrogenase (LDH_D2)
   Ubiquinone-8 + D-Lactate => Ubiquinol-8 + Pyruvate  (cytosol)
   Genes: dld [b2133]

22. Quinol monooxygenase (Ubiquinol-8) (QMO2)
   2 O2 + Ubiquinol-8 => 2 H+ + 2 Superoxide anion + Ubiquinone-8  (cytosol)
   Genes: ygiN [b3029]

23. Hydrogenase (ubiquinone-8: 2 protons) (periplasm) (HYD1pp)
   2 H+ [cytosol] + Ubiquinone-8 [cytosol] + Hydrogen [cytosol] => 2 H+ [periplasm] + Ubiquinol-8 [cytosol]
   Genes: (hyaB [b0973] and hyaC [b0974] and hyaA [b0972]) or (hybC [b2994] and hybO [b2997] and hybA [b2996] and hybB [b2995]) or (hycD [b2722] and hycC [b2723] and hycB [b2724] and hycF [b2720] and hycE [b2721] and hycG [b2719])

24. Cytochrome oxidase bo3 (ubiquinol-8: 4 protons) (periplasm) (CYTBO3_4pp)
   4 H+ [cytosol] + 0.5 O2 [cytosol] + Ubiquinol-8 [cytosol] => 4 H+ [periplasm] + H2O [cytosol] + Ubiquinone-8 [cytosol]
   Genes: cyoA [b0432] and cyoB [b0431] and cyoD [b0429] and cyoC [b0430]

25. Succinate dehydrogenase (irreversible) (SUCDi)
   Ubiquinone-8 + Succinate => Ubiquinol-8 + Fumarate  (cytosol)
   Genes: sdhC [b0721] and sdhD [b0722] and sdhA [b0723] and sdhB [b0724]

26. NADH dehydrogenase (ubiquinone-8 & 3 protons) (periplasm) (NADH16pp), EC 1.6.5.3
   4 H+ [cytosol] + Ubiquinone-8 [cytosol] + NADH [cytosol] => 3 H+ [periplasm] + NAD+ [cytosol] + Ubiquinol-8 [cytosol]
   Genes: nuoK [b2279] and nuoM [b2277] and nuoF [b2284] and nuoH [b2282] and nuoL [b2278] and nuoA [b2288] and nuoN [b2276] and nuoB [b2287] and nuoG [b2283] and nuoI [b2281] and nuoC [b2286] and nuoJ [b2280] and nuoE [b2285]

27. D-Carnitine-CoA Ligase (CRNDCAL2)
   ATP + D-Carnitine + CoA => ADP + Phosphate + D-carnitinyl-CoA  (cytosol)
   Genes: caiC [b0037]

28. Carnitine-CoA Ligase (CRNCAL2)
   ATP + L-Carnitine + CoA => ADP + Phosphate + L-Carnitinyl-CoA  (cytosol)
   Genes: caiC [b0037]

29. Formate dehydrogenase (quinone-8) (periplasm) (FDH4pp)
   2 H+ [cytosol] + Formate [periplasm] + Ubiquinone-8 [cytosol] => H+ [periplasm] + Ubiquinol-8 [cytosol] + CO2 [periplasm]
   Genes: (fdoH [b3893] and fdoG [b3894] and fdoI [b3892]) or (fdnG [b1474] and fdnI [b1476] and fdnH [b1475])

30. Glycerol-3-phosphate dehydrogenase (demethylmenaquinone-8) (G3PD7), EC 1.1.99.5
   Glycerol 3-phosphate + 2-Demethylmenaquinone 8 => Dihydroxyacetone phosphate + 2-Demethylmenaquinol 8  (cytosol)
   Genes: glpC [b2243] and glpB [b2242] and glpA [b2241]

31. Trimethylamine N-oxide reductase (demethylmenaquinol 8) (TMAOR2)
   H+ + Trimethylamine N-oxide + 2-Demethylmenaquinol 8 => 2-Demethylmenaquinone 8 + Trimethylamine + H2O  (cytosol)
   Genes: dmsB [b0895] and dmsC [b0896] and dmsA [b0894]

32. NADH dehydrogenase (demethylmenaquinone-8 & 0 protons) (NADH9)
   H+ + 2-Demethylmenaquinone 8 + NADH => NAD+ + 2-Demethylmenaquinol 8  (cytosol)
   Genes: ndh [b1109] or wrbA [b1004] or kefF [b0046] or yieF [b3713]

33. Dimethyl sulfoxide reductase (Demethylmenaquinol 8) (DMSOR2)
   2-Demethylmenaquinol 8 + Dimethyl sulfoxide => 2-Demethylmenaquinone 8 + H2O + Dimethyl sulfide  (cytosol)
   Genes: dmsB [b0895] and dmsC [b0896] and dmsA [b0894]

34. NADPH Quinone Reductase (2-Demethylmenaquinone-8) (NADPHQR4)
   H+ + 2-Demethylmenaquinone 8 + NADPH => NADP+ + 2-Demethylmenaquinol 8  (cytosol)
   Genes: mdaB [b3028]

35. Trimethylamine N-oxide reductase (demethylmenaquinol 8) (periplasm) (TMAOR2pp)
   H+ [periplasm] + Trimethylamine N-oxide [periplasm] + 2-Demethylmenaquinol 8 [cytosol] => H2O [periplasm] + Trimethylamine [periplasm] + 2-Demethylmenaquinone 8 [cytosol]
   Genes: (torA [b0997] and torC [b0996]) or (torZ [b1872] and torY [b1873])

36. Hydrogenase (Demethylmenaquinone-8: 2 protons) (periplasm) (HYD3pp), EC 1.18.99.1
   2 H+ [cytosol] + 2-Demethylmenaquinone 8 [cytosol] + Hydrogen [cytosol] => 2 H+ [periplasm] + 2-Demethylmenaquinol 8 [cytosol]
   Genes: (hyaB [b0973] and hyaC [b0974] and hyaA [b0972]) or (hybC [b2994] and hybO [b2997] and hybA [b2996] and hybB [b2995])

37. Dimethyl sulfoxide reductase (Demethylmenaquinol 8) (periplasm) (DMSOR2pp)
   Dimethyl sulfoxide [periplasm] + 2-Demethylmenaquinol 8 [cytosol] => H2O [periplasm] + Dimethyl sulfide [periplasm] + 2-Demethylmenaquinone 8 [cytosol]
   Genes: torZ [b1872] and torY [b1873]

38. NADH dehydrogenase (demethylmenaquinone-8 & 3 protons) (periplasm) (NADH18pp), EC 1.6.5.3
   4 H+ [cytosol] + 2-Demethylmenaquinone 8 [cytosol] + NADH [cytosol] => 3 H+ [periplasm] + NAD+ [cytosol] + 2-Demethylmenaquinol 8 [cytosol]
   Genes: nuoK [b2279] and nuoM [b2277] and nuoF [b2284] and nuoH [b2282] and nuoL [b2278] and nuoA [b2288] and nuoN [b2276] and nuoB [b2287] and nuoG [b2283] and nuoI [b2281] and nuoC [b2286] and nuoJ [b2280] and nuoE [b2285]

39. NADH dehydrogenase (menaquinone-8 & 0 protons) (NADH10)
   H+ + Menaquinone 8 + NADH => NAD+ + Menaquinol 8  (cytosol)
   Genes: ndh [b1109] or yieF [b3713] or kefF [b0046] or wrbA [b1004]

40. Dimethyl sulfoxide reductase (Menaquinol 8) (DMSOR1)
   Menaquinol 8 + Dimethyl sulfoxide => H2O + Dimethyl sulfide + Menaquinone 8  (cytosol)
   Genes: (ynfG [b1589] and ynfH [b1590] and ynfF [b1588] and ynfE [b1587]) or (dmsB [b0895] and dmsC [b0896] and dmsA [b0894])

41. Glycerol-3-phosphate dehydrogenase (menaquinone-8) (G3PD6)
   Glycerol 3-phosphate + Menaquinone 8 => Dihydroxyacetone phosphate + Menaquinol 8  (cytosol)
   Genes: glpC [b2243] and glpB [b2242] and glpA [b2241]

42. Trimethylamine N-oxide reductase (menaquinol 8) (TMAOR1)
   H+ + Trimethylamine N-oxide + Menaquinol 8 => Trimethylamine + H2O + Menaquinone 8  (cytosol)
   Genes: (dmsB [b0895] and dmsC [b0896] and dmsA [b0894]) or (ynfG [b1589] and ynfH [b1590] and ynfF [b1588] and ynfE [b1587])

43. Hydrogenase (menaquinone8: 2 protons) (periplasm) (HYD2pp)
   2 H+ [cytosol] + Menaquinone 8 [cytosol] + Hydrogen [cytosol] => 2 H+ [periplasm] + Menaquinol 8 [cytosol]
   Genes: (hyaB [b0973] and hyaC [b0974] and hyaA [b0972]) or (hybC [b2994] and hybO [b2997] and hybA [b2996] and hybB [b2995])

44. Nitrate reductase (Menaquinol-8) (periplasm) (NO3R2pp)
   2 H+ [cytosol] + Menaquinol 8 [cytosol] + Nitrate [cytosol] => 2 H+ [periplasm] + H2O [cytosol] + Menaquinone 8 [cytosol] + Nitrite [cytosol]
   Genes: (narY [b1467] and narZ [b1468] and narW [b1466] and narV [b1465]) or (narG [b1224] and narI [b1227] and narJ [b1226] and narH [b1225])

45. L-Lactate dehydrogenase (menaquinone) (L_LACD3), EC 1.1.2.3
   Menaquinone 8 + L-Lactate => Menaquinol 8 + Pyruvate  (cytosol)
   Genes: (ykgE [b0306] and ykgG [b0308] and ykgF [b0307]) or lldD [b3605]

46. Trimethylamine N-oxide reductase (menaquinol 8) (periplasm) (TMAOR1pp)
   H+ [periplasm] + Trimethylamine N-oxide [periplasm] + Menaquinol 8 [cytosol] => H2O [periplasm] + Trimethylamine [periplasm] + Menaquinone 8 [cytosol]
   Genes: (torA [b0997] and torC [b0996]) or (torZ [b1872] and torY [b1873])

47. NADPH Quinone Reductase (Menaquinone-8) (NADPHQR3)
   H+ + NADPH + Menaquinone 8 => NADP+ + Menaquinol 8  (cytosol)
   Genes: mdaB [b3028]

48. Dimethyl sulfoxide reductase (Menaquinol 8) (periplasm) (DMSOR1pp)
   Dimethyl sulfoxide [periplasm] + Menaquinol 8 [cytosol] => H2O [periplasm] + Dimethyl sulfide [periplasm] + Menaquinone 8 [cytosol]
   Genes: torZ [b1872] and torY [b1873]

49. NADH dehydrogenase (menaquinone-8 & 3 protons) (periplasm) (NADH17pp), EC 1.6.5.3
   4 H+ [cytosol] + Menaquinone 8 [cytosol] + NADH [cytosol] => 3 H+ [periplasm] + NAD+ [cytosol] + Menaquinol 8 [cytosol]
   Genes: nuoK [b2279] and nuoM [b2277] and nuoF [b2284] and nuoH [b2282] and nuoL [b2278] and nuoA [b2288] and nuoN [b2276] and nuoB [b2287] and nuoG [b2283] and nuoI [b2281] and nuoC [b2286] and nuoJ [b2280] and nuoE [b2285]

50. Cytochrome oxidase bd (menaquinol-8: 2 protons) (periplasm) (CYTBD2pp)
   2 H+ [cytosol] + 0.5 O2 [cytosol] + Menaquinol 8 [cytosol] => 2 H+ [periplasm] + H2O [cytosol] + Menaquinone 8 [cytosol]
   Genes: appC [b0978] and appB [b0979]

51. Formate Dehydrogenase (menaquinone-8) (periplasm) (FDH5pp)
   2 H+ [cytosol] + Formate [periplasm] + Menaquinone 8 [cytosol] => H+ [periplasm] + CO2 [periplasm] + Menaquinol 8 [cytosol]
   Genes: (fdnG [b1474] and fdnI [b1476] and fdnH [b1475]) or (fdoH [b3893] and fdoG [b3894] and fdoI [b3892])

52. Quinol monooxygenase (menaquinol 8) (QMO3)
   2 O2 + Menaquinol 8 => 2 H+ + 2 Superoxide anion + Menaquinone 8  (cytosol)
   Genes: ygiN [b3029]

Genes: glpC, glpB, glpA, glpD, poxB, ndh, wrbA, kefF, yieF, ynfG, ynfH, ynfF, ynfE, dmsB, dmsC, dmsA, caiB, caiD, trxB, trxA, trxC, sthA, nirD, nirB, narY, narZ, narW, narV, narG, narI, narJ, narH, pntB, pntA, torA, torC, torZ, torY, atpI, atpC, atpG, atpH, atpA, atpD, atpB, atpF, atpE, gcd, yliI, hyaB, hyaC, hyaA, hybC, hybO, hybA, hybB, appC, appB, cydB, cydA, cydX, ykgE, ykgG, ykgF, lldD, mdaB, ppk, dld, ygiN, hycD, hycC, hycB, hycF, hycE, hycG, cyoA, cyoB, cyoD, cyoC, sdhC, sdhD, sdhA, sdhB, nuoK, nuoM, nuoF, nuoH, nuoL, nuoA, nuoN, nuoB, nuoG, nuoI, nuoC, nuoJ, nuoE, caiC, fdoH, fdoG, fdoI, fdnG, fdnI, fdnH